Citric acid cycle in Listeria grayi DSM 20601
Subsystem of Listeria_grayi_DSM_20601 (opencobra/cobratoolbox), a genome-scale metabolic model of Listeria grayi DSM 20601. It holds 9 reactions and 6 genes.

reaction | equation | compartment | EC | gene rule | PMID
aconitase | Citrate ⇌ Isocitrate | cytosol | 4.2.1.3 | 525367.9.peg.230 | -
aconitase (half-reaction B, Isocitrate hydro-lyase) | Water + cis-Aconitate ⇌ Isocitrate | cytosol | 4.2.1.3 | 525367.9.peg.230 | -
isocitrate dehydrogenase (NADP) | Nicotinamide adenine dinucleotide phosphate + Isocitrate → Nicotinamide adenine dinucleotide phosphate - reduced + carbon dioxide + 2-Oxoglutarate | cytosol | - | 525367.9.peg.319 | -
aconitase (half-reaction A, Citrate hydro-lyase) | Citrate ⇌ Water + cis-Aconitate | cytosol | 4.2.1.3 | 525367.9.peg.230 | -
fumarate reductase | Fumarate + Ubiquinol-8 → Ubiquinone-8 + Succinate | cytosol | - | - | -
fumarase | Water + Fumarate ⇌ (S)-malate(2-) | cytosol | 4.2.1.2 | 525367.9.peg.697 | -
malic enzyme (NAD) | Nicotinamide adenine dinucleotide + (S)-malate(2-) → carbon dioxide + Nicotinamide adenine dinucleotide - reduced + pyruvate | cytosol | 1.1.1.38, 1.1.1.39 | 525367.9.peg.1414 | -
pyruvate carboxylase | ATP + pyruvate + Bicarbonate → proton + hydrogenphosphate + ADP + Oxaloacetate | cytosol | 6.4.1.1 | 525367.9.peg.73 | -
Oxaloacetate synthase, reversible | proton + Coenzyme A + Citrate ⇌ Water + Acetyl-CoA + Oxaloacetate | cytosol | - | 525367.9.peg.318 | -

Genes: 525367.9.peg.230, 525367.9.peg.697, 525367.9.peg.319, 525367.9.peg.1414, 525367.9.peg.318, 525367.9.peg.73